One subsystem of 2130.41 (emmamglass/PATHGENN), a genome-scale metabolic model of Ureaplasma urealyticum: 10 reactions and 10 genes.
The model file names no subsystems; reactions are grouped by the subsystem or pathway that their identifiers have in BiGG, VMH, KEGG or MetaCyc, so a group may be only a fragment of its pathway.
Identifiers like uue:UUR10_0176 are KEGG genes, often of other species, which seem to stand in for this genome's matching genes.

1. 6-phosphofructokinase, EC 2.7.1.11
   6-O-phosphonato-beta-D-fructofuranose + ATP ⇌ ADP + H+ + 1,6-di-O-phosphonato-beta-D-fructofuranose  (cytosol)
   Genes: uue:UUR10_0176

2. 1,6-Diphosphofructose aldolase, EC 4.1.2.13
   1,6-di-O-phosphonato-beta-D-fructofuranose ⇌ Glycerone-phosphate + Glyceraldehyde3-phosphate  (cytosol)
   Genes: uue:UUR10_0701

3. Triosephosphate Isomerase, EC 5.3.1.1
   Glyceraldehyde3-phosphate ⇌ Glycerone-phosphate  (cytosol)
   Genes: uue:UUR10_0172

4. D-glyceraldehyde 3-phosphate:NADP+ oxidoreductase, EC 1.2.1.9
   NADP + H2O + Glyceraldehyde3-phosphate ⇌ NADPH + 3-Phosphoglycerate + 2 H+  (cytosol)
   Genes: uue:UUR10_0371

5. 2-Phospho-D-glycerate 2,3-phosphomutase, EC 5.4.2.1, 5.4.2.11, 5.4.2.12
   3-Phosphoglycerate ⇌ 2-Phospho-D-glycerate  (cytosol)
   Genes: uue:UUR10_0173

6. 14-3-2-protein, EC 4.2.1.11
   2-Phospho-D-glycerate ⇌ H2O + Phosphoenolpyruvate  (cytosol)
   Genes: uue:UUR10_0175

7. ATP:pyruvate 2-O-phosphotransferase, EC 2.7.1.40
   ADP + Phosphoenolpyruvate + H+ ⇌ ATP + Pyruvate  (cytosol)
   Genes: uue:UUR10_0177

8. 3-PGK, EC 2.7.2.3
   ATP + 3-Phosphoglycerate ⇌ 1,3-Bisphospho-D-glycerate + ADP  (cytosol)
   Genes: uue:UUR10_0277

9. Phosphoglucomutase, EC 5.4.2.2, 5.4.2.5
   Glucose-1-phosphate ⇌ D-glucose-6-phosphate  (cytosol)
   Genes: stur:STURON_00823

10. Protein-N(pai)-phosphohistidine:sugar N(pai)-phosphotransferase, EC 2.7.1.69
   Protein N-pros-phosphohistidine + ALPHA-D-GLUCOSE ⇌ Protein histidine + 6-O-phosphonato-alpha-D-glucopyranose  (cytosol)
   Genes: mfr:MFE_03880

Subsystem: Glycolysis / Gluconeogenesis